One subsystem of AGORA2 Clostridium bolteae 90A5, a genome-scale metabolic model of Clostridium bolteae 90A5, version 2.01: 9 reactions and 27 genes.

1. N-acetylglutamate synthase, EC 2.3.1.1
   Acetyl-CoA + L-glutamate → N-acetyl-L-glutamate(2-) + Coenzyme A + proton  (cytosol)
   Genes: HMPREF1095_RS03225

2. Acetylornithine deacetylase, reversible, EC 3.5.1.14, 3.5.1.16
   N(2)-acetyl-L-ornithine + Water ⇌ Acetate + Ornithine  (cytosol)
   Genes: (HMPREF1095_RS05345 or HMPREF1095_RS20080 or HMPREF1095_RS23940 or HMPREF1095_RS04330 or HMPREF1095_RS06450 or HMPREF1095_RS13150 or HMPREF1095_RS06430) or (WP_002566875.1 or WP_002568490.1)

3. L Citrulline N5 carbamoyldihydrolase
   L-citrulline + Water + 2 proton ⇌ Carbon dioxide + Ammonium + Ornithine  (cytosol)
   Genes: WP_002565680.1 or WP_002569688.1 or HMPREF1095_RS27040 or HMPREF1095_RS00460 or WP_002568735.1 or WP_002568740.1

4. Glycine Amidinotransferase, Cytosolic, EC 2.1.4.1
   L-arginine + Glycine ⇌ guanidinoacetic acid + Ornithine  (cytosol)
   Genes: WP_002569030.1 or HMPREF1095_RS20420

5. ornithine carbamoyltransferase, EC 2.1.3.3
   Carbamoyl phosphate + Ornithine ⇌ L-citrulline + proton + hydrogenphosphate  (cytosol)
   Genes: HMPREF1095_RS04325 or WP_002564790.1 or HMPREF1095_RS06820

6. Ornithine Decarboxylase, EC 4.1.1.17
   proton + Ornithine → Carbon dioxide + Putrescine  (cytosol)
   Genes: HMPREF1095_RS16400 or WP_002568992.1 or HMPREF1095_RS20230 or WP_002567944.1

7. Spermidine Synthase, EC 2.5.1.16
   S-Adenosylmethioninamine + Putrescine → 5-Methylthioadenosine + proton + Spermidine  (cytosol)

8. N-acetyl-g-glutamyl-phosphate reductase, EC 1.2.1.38
   2-acetamido-5-oxopentanoate + Nicotinamide adenine dinucleotide phosphate + hydrogenphosphate ⇌ N-acetyl-L-gamma-glutamyl phosphate(3-) + proton + Nicotinamide adenine dinucleotide phosphate - reduced  (cytosol)
   Genes: WP_002568458.1 or HMPREF1095_RS03215

9. L-Glutamate 5-Semialdehyde Dehydratase (Spontaneous)
   L-Glutamate 5-semialdehyde → 1-Pyrroline-5-carboxylate + Water + proton  (cytosol)

Subsystem: Urea cycle